# De Novo Triacylglycerol Biosynthesis TG(14:0/14:1(9Z)/22:6(4Z,7Z,10Z,13Z,16Z,19Z)) (SMP0087969, PW088988)

Organism: Rattus norvegicus
Category: Metabolic
Propagated by homology from PW017284

## Steps
1. NADH + Dihydroxyacetone phosphate + Hydrogen Ion => NAD + Glycerol 3-phosphate; catalysed by Glycerol-3-phosphate dehydrogenase [NAD(+)], cytoplasmic (Gpd1l)
2. Tetradecanoyl-CoA + Glycerol 3-phosphate => Coenzyme A + LPA(14:0/0:0); catalysed by Glycerol-3-phosphate acyltransferase 2, mitochondrial (Gpat2)
3. Transport: LPA(14:0/0:0) [Mitochondrial Outer Membrane] => LPA(14:0/0:0) [Endoplasmic Reticulum Membrane]
4. LPA(14:0/0:0) + Myristoleoyl-CoA => Coenzyme A + PA(14:0/14:1(9Z)); catalysed by 1-acylglycerol-3-phosphate O-acyltransferase 1
5. PA(14:0/14:1(9Z)) + Water => DG(14:0/14:1(9Z)/0:0) + Phosphate; catalysed by Lipin 2
6. Docosahexaenoyl-CoA + DG(14:0/14:1(9Z)/0:0) => Coenzyme A + TG(14:0/14:1(9Z)/22:6(4Z,7Z,10Z,13Z,16Z,19Z)); catalysed by Diacylglycerol O-acyltransferase (Dgat1)

## Linked pathways
Glycolysis via Dihydroxyacetone phosphate

## Proteins
Glycerol-3-phosphate dehydrogenase [NAD(+)] (Gpd1l, D3ZAP9); Glycerol-3-phosphate acyltransferase 2, mitochondrial (Gpat2, D3ZI76); 1-acylglycerol-3-phosphate O-acyltransferase 1; Lipin 2; Diacylglycerol O-acyltransferase 1 (Dgat1, Q9ERM3)

## Metabolites
Coenzyme A; DG(14:0/14:1(9Z)/0:0); Dihydroxyacetone phosphate; Docosahexaenoyl-CoA; Glycerol 3-phosphate; Hydrogen Ion; LPA(14:0/0:0); Myristoleoyl-CoA; NAD; NADH; PA(14:0/14:1(9Z)); Phosphate; TG(14:0/14:1(9Z)/22:6(4Z,7Z,10Z,13Z,16Z,19Z)); Tetradecanoyl-CoA; Water

## Description
A triglyceride (TG, triacylglycerol, TAG, or triacylglyceride) is an ester derived from glycerol and three fatty acids. Triglycerides are the main constituents of body fat in humans and other animals, as well as vegetable fat. They are also present in the blood to enable the bidirectional transference of adipose fat and blood glucose from the liver, and are a major component of human skin oils (Wikipedia). De novo biosynthesis of triglycerides is also known as the phosphatidic acid pathway, and it is mainly associated with the liver and adipose tissue. All membrane-localized enzymes are coloured dark green in the image. First, dihydroxyacetone phosphate (or glycerone phosphate) from glycolysis is used by the cytosolic enzyme glycerol-3-phosphate dehydrogenase [NAD(+)] to synthesize sn-glycerol 3-phosphate. Second, the mitochondrial outer membrane enzyme glycerol-3-phosphate acyltransferase esterifies an acyl-group to the sn-1 position of sn-glycerol 3-phosphate to form 1-acyl-sn-glycerol 3-phosphate (lysophosphatidic acid or LPA). The next three steps are localized to the endoplasmic reticulum membrane. The enzyme 1-acyl-sn-glycerol-3-phosphate acyltransferase converts LPA into phosphatidic acid (1,2-diacyl-sn-glycerol 3-phosphate) by esterifying an acyl-group to the sn-2 position of the glycerol backbone. Next, magnesium-dependent phosphatidate phosphatase catalyzes the conversion of phosphatidic acid into diacylglycerol. Last, the enzyme diacylglycerol O-acyltransferase synthesizes triacylglycerol from diacylglycerol and a fatty acyl-CoA.